546.470 (emmamglass/ProbioticsAndWomensHealth): Exchange and demand reactions
Organism: Citrobacter freundii
46 reactions.

Boundary reactions, extracellular, both ways: L-Cysteine; Folate; Co2+; Choline; Pyridoxol; L-Methionine; Thiamin; L-Phenylalanine; L-Tyrosine; Fe2+; Ca2+; K+; Mn2+; Na+; D-Fructose; BIOT; PAN; Mg; L-Tryptophan; Phosphate; L-Leucine; Cl-; Riboflavin; H2O; H+; L-Alanine; L-Arginine; L-Asparagine; L-Aspartate; L-Glutamine; L-Glutamate; Glycine; L-Histidine; L-Isoleucine; L-Lysine; L-Proline; L-Serine; L-Threonine; L-Valine; D-Glucose; Citrate; Isocitrate; Tetrathionate; Sulfite; methymenaquinol 7.

Boundary reactions, cytosol, leaves the system: Biomass.